Cardiolipin Biosynthesis CL(i-13:0/16:0/i-21:0/i-21:0) (SMP0687045)

Organism: Rattus norvegicus
Category: Metabolite Pathway / Metabolic
Propagated by homology from SMP0235625

Description:
Cardiolipin (CL) is an important component of the inner mitochondrial membrane where it constitutes about 20% of the total lipid composition. It is essential for the optimal function of numerous enzymes that are involved in mitochondrial energy metabolism (Wikipedia). Cardiolipin biosynthesis occurs mainly in the mitochondria, but there also exists an alternative synthesis route for CDP-diacylglycerol that takes place in the endoplasmic reticulum. This second route may supplement this pathway. All membrane-localized enzymes are coloured dark green in the image. First, dihydroxyacetone phosphate (or glycerone phosphate) from glycolysis is used by the cytosolic enzyme glycerol-3-phosphate dehydrogenase [NAD(+)] to synthesize sn-glycerol 3-phosphate. Second, the mitochondrial outer membrane enzyme glycerol-3-phosphate acyltransferase esterifies an acyl-group to the sn-1 position of sn-glycerol 3-phosphate to form 1-acyl-sn-glycerol 3-phosphate (lysophosphatidic acid or LPA). Third, the enzyme 1-acyl-sn-glycerol-3-phosphate acyltransferase converts LPA into phosphatidic acid (PA or 1,2-diacyl-sn-glycerol 3-phosphate) by esterifying an acyl-group to the sn-2 position of the glycerol backbone. PA is then transferred to the inner mitochondrial membrane to continue cardiolipin synthesis. Fourth, magnesium-dependent phosphatidate cytidylyltransferase catalyzes the conversion of PA into CDP-diacylglycerol. Fifth, CDP-diacylglycerol--glycerol-3-phosphate 3-phosphatidyltransferase synthesizes phosphatidylglycerophosphate (PGP). Sixth, phosphatidylglycerophosphatase and protein-tyrosine phosphatase dephosphorylates PGP to form phosphatidylglycerol (PG). Last, cardiolipin synthase catalyzes the synthesis of cardiolipin by transferring a phosphatidyl group from a second CDP-diacylglycerol to PG. It requires a divalent metal cation cofactor.

References:
PMID 15057822, PMID 22673903, PMID 15489334, PMID 15632090